Cardiolipin Biosynthesis CL(18:1(11Z)/18:2(9Z,12Z)/18:1(9Z)/22:5(4Z,7Z,10Z,13Z,16Z)) (SMP0028684, PW029561)

Organism: Homo sapiens
Category: Metabolite Pathway / Metabolic

Description
Cardiolipin (CL) is an important component of the inner mitochondrial membrane where it constitutes about 20% of the total lipid composition. It is essential for the optimal function of numerous enzymes that are involved in mitochondrial energy metabolism. (Wikipedia) Cardiolipin biosynthesis occurs mainly in the mitochondria, but there also exists an alternative synthesis route for CDP-diacylglycerol that takes place in the endoplasmic reticulum. This second route may supplement this pathway. All membrane-localized enzymes are coloured dark green in the image. First, dihydroxyacetone phosphate (or glycerone phosphate) from glycolysis is used by the cytosolic enzyme glycerol-3-phosphate dehydrogenase [NAD(+)] to synthesize sn-glycerol 3-phosphate. Second, the mitochondrial outer membrane enzyme glycerol-3-phosphate acyltransferase esterifies an acyl-group to the sn-1 position of sn-glycerol 3-phosphate to form 1-acyl-sn-glycerol 3-phosphate (lysophosphatidic acid or LPA). Third, the enzyme 1-acyl-sn-glycerol-3-phosphate acyltransferase converts LPA into phosphatidic acid (PA or 1,2-diacyl-sn-glycerol 3-phosphate) by esterifying an acyl-group to the sn-2 position of the glycerol backbone. PA is then transferred to the inner mitochondrial membrane to continue cardiolipin synthesis. Fourth, magnesium-dependent phosphatidate cytidylyltransferase catalyzes the conversion of PA into CDP-diacylglycerol. Fifth, CDP-diacylglycerol--glycerol-3-phosphate 3-phosphatidyltransferase synthesizes phosphatidylglycerophosphate (PGP). Sixth, phosphatidylglycerophosphatase and protein-tyrosine phosphatase dephosphorylates PGP to form phosphatidylglycerol (PG). Last, cardiolipin synthase catalyzes the synthesis of cardiolipin by transferring a phosphatidyl group from a second CDP-diacylglycerol to PG. It requires a divalent metal cation cofactor.

Proteins
Phosphatidate cytidylyltransferase 2 (CDS2, O95674); Cardiolipin synthase (CRLS1, Q9UJA2); CDP-diacylglycerol--glycerol-3-phosphate 3-phosphatidyltransferase, mitochondrial (PGS1, Q32NB8); Glycerol-3-phosphate acyltransferase 1, mitochondrial (GPAM, Q9HCL2); Glycerol-3-phosphate dehydrogenase [NAD(+)], cytoplasmic (GPD1, P21695); Phosphatidylglycerophosphatase and protein-tyrosine phosphatase 1 (PTPMT1, Q8WUK0); 1-acyl-sn-glycerol-3-phosphate acyltransferase epsilon (AGPAT5, Q9NUQ2)

Metabolites
CDP-DG(18:1(11Z)/18:2(9Z,12Z)); CDP-DG(18:1(9Z)/22:5(4Z,7Z,10Z,13Z,16Z)); CL(18:1(11Z)/18:2(9Z,12Z)/18:1(9Z)/22:5(4Z,7Z,10Z,13Z,16Z)); Coenzyme A; Cytidine monophosphate; Cytidine triphosphate; Dihydroxyacetone phosphate; Glycerol 3-phosphate; Hydrogen Ion; LPA(18:1(11Z)/0:0); Linoleoyl-CoA; NAD; NADH; PA(18:1(11Z)/18:2(9Z,12Z)); PG(18:1(11Z)/18:2(9Z,12Z)); PGP(18:1(11Z)/18:2(9Z,12Z)); Phosphate; Pyrophosphate; Water; cis-Vaccenoyl-CoA

Reactions and transport
1. NADH + Dihydroxyacetone phosphate + Hydrogen Ion => NAD + Glycerol 3-phosphate; enzyme: Glycerol-3-phosphate dehydrogenase [NAD(+)], cytoplasmic (GPD1)
2. Glycerol 3-phosphate + cis-Vaccenoyl-CoA => Coenzyme A + LPA(18:1(11Z)/0:0); enzyme: Glycerol-3-phosphate acyltransferase 1, mitochondrial (GPAM)
3. Linoleoyl-CoA + LPA(18:1(11Z)/0:0) => Coenzyme A + PA(18:1(11Z)/18:2(9Z,12Z)); enzyme: 1-acyl-sn-glycerol-3-phosphate acyltransferase epsilon (AGPAT5)
4. PA(18:1(11Z)/18:2(9Z,12Z)) + Cytidine triphosphate => CDP-DG(18:1(11Z)/18:2(9Z,12Z)) + Pyrophosphate; enzyme: Phosphatidate cytidylyltransferase 2 (CDS2); EC 2.7.7.41
5. CDP-DG(18:1(11Z)/18:2(9Z,12Z)) + Glycerol 3-phosphate => Cytidine monophosphate + PGP(18:1(11Z)/18:2(9Z,12Z)); enzyme: CDP-diacylglycerol--glycerol-3-phosphate 3-phosphatidyltransferase, mitochondrial (PGS1); EC 2.7.8.5
6. PGP(18:1(11Z)/18:2(9Z,12Z)) + Water => PG(18:1(11Z)/18:2(9Z,12Z)) + Phosphate; enzyme: Phosphatidylglycerophosphatase and protein-tyrosine phosphatase 1 (PTPMT1)
7. CDP-DG(18:1(9Z)/22:5(4Z,7Z,10Z,13Z,16Z)) + PG(18:1(11Z)/18:2(9Z,12Z)) => Cytidine monophosphate + CL(18:1(11Z)/18:2(9Z,12Z)/18:1(9Z)/22:5(4Z,7Z,10Z,13Z,16Z)); enzyme: Cardiolipin synthase (CRLS1)

Linked pathways
Glycolysis via Dihydroxyacetone phosphate

References
PMID 16678169, PMID 21173190, PMID 22409430, PMID 18238778, PMID 16460752, PMID 24549054, PMID 7772607, PMID 14702039, PMID 17974005